faecalibacterium_taiwanense (brovolia/bacmodel): (R)-cysteate degradation
Organism: Faecalibacterium taiwanense
7 reactions and 3 genes.

reaction | equation | compartment | EC | gene rule | PMID
L-Aspartate:2-oxoglutarate aminotransferase | 2-Oxoglutarate + L-Aspartate <-> L-Glutamate + Oxaloacetate | cytosol | 2.6.1.1, 2.6.1.57, 2.6.1.27 | scaffold1_size448814_217 or scaffold3_size318724_99 or scaffold4_size319973_3 | -
L-Phenylalanine:2-oxoglutarate aminotransferase | 2-Oxoglutarate + L-Phenylalanine <-> L-Glutamate + Phenylpyruvate | cytosol | 2.6.1.1, 2.6.1.57, 2.6.1.27 | scaffold1_size448814_217 or scaffold3_size318724_99 or scaffold4_size319973_3 | -
L-Tyrosine:2-oxoglutarate aminotransferase | 2-Oxoglutarate + L-Tyrosine <-> L-Glutamate + p-hydroxyphenylpyruvate | cytosol | 2.6.1.1, 2.6.1.57, 2.6.1.27 | scaffold1_size448814_217 or scaffold3_size318724_99 or scaffold4_size319973_3 | -
L-Cysteine:2-oxoglutarate aminotransferase | 2-Oxoglutarate + L-Cysteine <-> L-Glutamate + Mercaptopyruvate | cytosol | 2.6.1.1, 2.6.1.57, 2.6.1.27 | scaffold1_size448814_217 or scaffold3_size318724_99 or scaffold4_size319973_3 | -
L-Cysteate:2-oxoglutarate aminotransferase | 2-Oxoglutarate + L-Cysteate <-> L-Glutamate + 3-Sulfopyruvate | cytosol | 2.6.1.1, 2.6.1.57, 2.6.1.27 | scaffold1_size448814_217 or scaffold3_size318724_99 or scaffold4_size319973_3 | -
3-Sulfino-L-alanine:2-oxoglutarate aminotransferase | 2-Oxoglutarate + 3-Sulfinoalanine <-> L-Glutamate + 3-Sulfinopyruvate | cytosol | 2.6.1.1, 2.6.1.57, 2.6.1.27 | scaffold1_size448814_217 or scaffold3_size318724_99 or scaffold4_size319973_3 | -
L-erythro-4-Hydroxyglutamate:2-oxoglutarate aminotransferase | 2-Oxoglutarate + (2S,4R)-2-amino-4-hydroxypentanedioate <-> L-Glutamate + (2R)-2-hydroxy-4-oxopentanedioate | cytosol | 2.6.1.1, 2.6.1.57, 2.6.1.27 | scaffold1_size448814_217 or scaffold3_size318724_99 or scaffold4_size319973_3 | -

Genes: scaffold1_size448814_217, scaffold3_size318724_99, scaffold4_size319973_3